One subsystem of 445971.6 (emmamglass/ProbioticsAndWomensHealth), a genome-scale metabolic model of Anaerofustis stercorihominis DSM 17244: 5 reactions and 10 genes.
The model file names no subsystems; reactions are grouped by the subsystem or pathway that their identifiers have in BiGG, VMH, KEGG or MetaCyc, so a group may be only a fragment of its pathway.
Identifiers like amic:Ami3637_09295 are KEGG genes, often of other species, which seem to stand in for this genome's matching genes.

1. ethylnitronate:oxygen 2-oxidoreductase (nitrite-forming), EC 1.13.12.16
   Ethylnitronate + FMNH2 + O2 + H+ ⇌ FMN + Acetaldehyde + Nitrite + H2O  (cytosol)
   Genes: amic:Ami3637_09295 or pmic:NW74_06735 or bao:BAMF_2926

2. ammonium-hydroxide:NADP+ oxidoreductase, EC 1.7.1.4
   3 NADH + 4 H+ + Nitrite → NH4OH + H2O + 3 NAD  (cytosol)
   Genes: daf:Desaf_3076

3. ATP:carbamate phosphotransferase, EC 2.7.2.2
   Carbamate + ATP ⇌ ADP + Carbamoylphosphate  (cytosol)
   Genes: haxi:HAALTHF_04080n or csb:CLSA_c00440 or cbl:CLK_1228

4. reduced ferredoxin:dinitrogen oxidoreductase (ATP-hydrolysing), EC 1.18.6.1
   N2 + 16 H2O + 16 ATP + 8 Reducedferredoxin ⇌ 16 ADP + 16 Phosphate + 2 NH3 + 6 H+ + 8 Oxidizedferredoxin + H2  (cytosol)
   Genes: bid:Bind_0473 or psor:RSJ16_04625

5. Hydroxylamine Reductase (Nadh), EC 1.7.1.10, 1.7.99.1
   Hydroxylamine + NADH + 2 H+ → H2O + NAD + NH3  (cytosol)
   Genes: cpy:Cphy_2846

Subsystem: Nitrogen metabolism